Propanoate metabolism in Homo sapiens
Subsystem of ecModel (SysBioChalmers/EnzymeConstrained_humanModels), a genome-scale metabolic model of Homo sapiens. It holds 94 reactions and 36 genes.

1. (No1) (HMR_3800No1)
   2-oxobutyrate [mitochondria] + CoA [mitochondria] + NAD+ [mitochondria] + 4.8393e-07 prot_P09622 [extracellular] + 4.8393e-07 prot_P11182 [extracellular] + 4.8393e-07 prot_P12694 [extracellular] + 4.8393e-07 prot_P21953 [extracellular] → CO2 [mitochondria] + NADH [mitochondria] + propanoyl-CoA [mitochondria]
   Genes: BCKDHB and DLD and DBT and BCKDHA

2. (arm) (arm_HMR_3212)
   FAD + propanoyl-CoA → pmet_HMR_3212  (mitochondria)
   Genes: ACAD10 or ACADM or ACADS or ACAD8 or ACAD9 or ACADSB or ACAD11

3. (No1) (HMR_3212No1)
   pmet_HMR_3212 [mitochondria] + 2.8637e-08 prot_Q6JQN1 [extracellular] → acrylyl-CoA [mitochondria] + FADH2 [mitochondria]
   Genes: ACAD10

4. (reversible) (arm) (arm_HMR_3212_REV)
   acrylyl-CoA + FADH2 → pmet_HMR_3212_REV  (mitochondria)
   Genes: ACAD10 or ACADM or ACADS or ACAD8 or ACAD9 or ACADSB or ACAD11

5. (reversible) (No1) (HMR_3212_REVNo1)
   2.8637e-08 prot_Q6JQN1 [extracellular] + pmet_HMR_3212_REV [mitochondria] → FAD [mitochondria] + propanoyl-CoA [mitochondria]
   Genes: ACAD10

6. (arm) (arm_HMR_3797)
   AMP + PPi + propanoyl-CoA → pmet_HMR_3797  (mitochondria)
   Genes: ACSS2 or ACSS1

7. (No1) (HMR_3797No1)
   2.9551e-08 prot_Q9NR19 [extracellular] + pmet_HMR_3797 [mitochondria] → ATP [mitochondria] + CoA [mitochondria] + propanoate [mitochondria]
   Genes: ACSS2

8. (arm) (arm_HMR_4460)
   ATP + H+ + propanoate → pmet_HMR_4460  (mitochondria)
   Genes: ACSS2 or ACSS1

9. (No1) (HMR_4460No1)
   2.7612e-06 prot_Q9NR19 [extracellular] + pmet_HMR_4460 [mitochondria] → PPi [mitochondria] + propinol adenylate [mitochondria]
   Genes: ACSS2

10. (reversible) (arm) (arm_HMR_4460_REV)
   PPi + propinol adenylate → pmet_HMR_4460_REV  (mitochondria)
   Genes: ACSS2 or ACSS1

11. (reversible) (No1) (HMR_4460_REVNo1)
   2.9551e-08 prot_Q9NR19 [extracellular] + pmet_HMR_4460_REV [mitochondria] → ATP [mitochondria] + H+ [mitochondria] + propanoate [mitochondria]
   Genes: ACSS2

12. (reversible) (arm) (arm_HMR_3797_REV)
   ATP + CoA + propanoate → pmet_HMR_3797_REV  (mitochondria)
   Genes: ACSS2 or ACSS1

13. (reversible) (No1) (HMR_3797_REVNo1)
   1.917e-06 prot_Q9NR19 [extracellular] + pmet_HMR_3797_REV [mitochondria] → AMP [mitochondria] + PPi [mitochondria] + propanoyl-CoA [mitochondria]
   Genes: ACSS2

14. Formation of 2-Methyl-3-Oxo-Valeryl Coa (No1) (2M3OVCOAmNo1)
   2 propanoyl-CoA [mitochondria] + 3.0864e-07 prot_P24752 [extracellular] → CoA [mitochondria] + 2-Methyl-3-Oxo-Valeryl Coenzyme A [mitochondria]
   Genes: ACAT1

15. Formation of 2-Methyl-3-Oxo-Valeryl Coa (reversible) (No1) (2M3OVCOAm_REVNo1)
   CoA [mitochondria] + 2-Methyl-3-Oxo-Valeryl Coenzyme A [mitochondria] + 9.4162e-06 prot_P24752 [extracellular] → 2 propanoyl-CoA [mitochondria]
   Genes: ACAT1

16. (reversible) (No2) (HMR_3797_REVNo2)
   1.917e-06 prot_Q9NUB1 [extracellular] + pmet_HMR_3797_REV [mitochondria] → AMP [mitochondria] + PPi [mitochondria] + propanoyl-CoA [mitochondria]
   Genes: ACSS1

17. (reversible) (No2) (HMR_4460_REVNo2)
   2.9551e-08 prot_Q9NUB1 [extracellular] + pmet_HMR_4460_REV [mitochondria] → ATP [mitochondria] + H+ [mitochondria] + propanoate [mitochondria]
   Genes: ACSS1

18. (No2) (HMR_4460No2)
   2.7612e-06 prot_Q9NUB1 [extracellular] + pmet_HMR_4460 [mitochondria] → PPi [mitochondria] + propinol adenylate [mitochondria]
   Genes: ACSS1

19. (No2) (HMR_3797No2)
   2.9551e-08 prot_Q9NUB1 [extracellular] + pmet_HMR_3797 [mitochondria] → ATP [mitochondria] + CoA [mitochondria] + propanoate [mitochondria]
   Genes: ACSS1

20. (reversible) (No2) (HMR_3212_REVNo2)
   1.4468e-05 prot_P11310 [extracellular] + pmet_HMR_3212_REV [mitochondria] → FAD [mitochondria] + propanoyl-CoA [mitochondria]
   Genes: ACADM

21. (reversible) (No3) (HMR_3212_REVNo3)
   6.825e-06 prot_P16219 [extracellular] + pmet_HMR_3212_REV [mitochondria] → FAD [mitochondria] + propanoyl-CoA [mitochondria]
   Genes: ACADS

22. (reversible) (No4) (HMR_3212_REVNo4)
   2.8637e-08 prot_Q9UKU7 [extracellular] + pmet_HMR_3212_REV [mitochondria] → FAD [mitochondria] + propanoyl-CoA [mitochondria]
   Genes: ACAD8

23. (reversible) (No5) (HMR_3212_REVNo5)
   2.8637e-08 prot_Q9H845 [extracellular] + pmet_HMR_3212_REV [mitochondria] → FAD [mitochondria] + propanoyl-CoA [mitochondria]
   Genes: ACAD9

24. (reversible) (No6) (HMR_3212_REVNo6)
   6.825e-06 prot_P45954 [extracellular] + pmet_HMR_3212_REV [mitochondria] → FAD [mitochondria] + propanoyl-CoA [mitochondria]
   Genes: ACADSB

25. (reversible) (No7) (HMR_3212_REVNo7)
   2.8637e-08 prot_Q709F0 [extracellular] + pmet_HMR_3212_REV [mitochondria] → FAD [mitochondria] + propanoyl-CoA [mitochondria]
   Genes: ACAD11

26. (No2) (HMR_3212No2)
   pmet_HMR_3212 [mitochondria] + 1.4468e-05 prot_P11310 [extracellular] → acrylyl-CoA [mitochondria] + FADH2 [mitochondria]
   Genes: ACADM

27. (No3) (HMR_3212No3)
   pmet_HMR_3212 [mitochondria] + 6.825e-06 prot_P16219 [extracellular] → acrylyl-CoA [mitochondria] + FADH2 [mitochondria]
   Genes: ACADS

28. (No4) (HMR_3212No4)
   pmet_HMR_3212 [mitochondria] + 2.8637e-08 prot_Q9UKU7 [extracellular] → acrylyl-CoA [mitochondria] + FADH2 [mitochondria]
   Genes: ACAD8

29. (No5) (HMR_3212No5)
   pmet_HMR_3212 [mitochondria] + 2.8637e-08 prot_Q9H845 [extracellular] → acrylyl-CoA [mitochondria] + FADH2 [mitochondria]
   Genes: ACAD9

30. (No6) (HMR_3212No6)
   pmet_HMR_3212 [mitochondria] + 6.825e-06 prot_P45954 [extracellular] → acrylyl-CoA [mitochondria] + FADH2 [mitochondria]
   Genes: ACADSB

31. (No7) (HMR_3212No7)
   pmet_HMR_3212 [mitochondria] + 2.8637e-08 prot_Q709F0 [extracellular] → acrylyl-CoA [mitochondria] + FADH2 [mitochondria]
   Genes: ACAD11

32. (No1) (HMR_4105No1)
   H+ [cytosol] + malonyl-CoA [cytosol] + 2.0576e-06 prot_O95822 [extracellular] → acetyl-CoA [cytosol] + CO2 [cytosol]
   Genes: MLYCD

33. (No1) (HMR_4106No1)
   H+ [mitochondria] + malonyl-CoA [mitochondria] + 2.0576e-06 prot_O95822 [extracellular] → acetyl-CoA [mitochondria] + CO2 [mitochondria]
   Genes: MLYCD

34. (No1) (HMR_4107No1)
   H+ [peroxisome] + malonyl-CoA [peroxisome] + 2.0576e-06 prot_O95822 [extracellular] → acetyl-CoA [peroxisome] + CO2 [peroxisome]
   Genes: MLYCD

35. (arm) (arm_HMR_0153)
   AMP + PPi + propanoyl-CoA → pmet_HMR_0153  (cytosol)
   Genes: ACSS2 or ACSS1

36. (No1) (HMR_0153No1)
   2.9551e-08 prot_Q9NR19 [extracellular] + pmet_HMR_0153 [cytosol] → ATP [cytosol] + CoA [cytosol] + propanoate [cytosol]
   Genes: ACSS2

37. (arm) (arm_HMR_4459)
   ATP + H+ + propanoate → pmet_HMR_4459  (cytosol)
   Genes: ACSS2 or ACSS1

38. (No1) (HMR_4459No1)
   2.7612e-06 prot_Q9NR19 [extracellular] + pmet_HMR_4459 [cytosol] → PPi [cytosol] + propinol adenylate [cytosol]
   Genes: ACSS2

39. (reversible) (arm) (arm_HMR_4331_REV)
   CoA + propinol adenylate → pmet_HMR_4331_REV  (cytosol)
   Genes: ACSS2 or ACSS1

40. (reversible) (No1) (HMR_4331_REVNo1)
   1.917e-06 prot_Q9NR19 [extracellular] + pmet_HMR_4331_REV [cytosol] → AMP [cytosol] + H+ [cytosol] + propanoyl-CoA [cytosol]
   Genes: ACSS2

41. (arm) (arm_HMR_4331)
   AMP + H+ + propanoyl-CoA → pmet_HMR_4331  (cytosol)
   Genes: ACSS2 or ACSS1

42. (No1) (HMR_4331No1)
   2.9551e-08 prot_Q9NR19 [extracellular] + pmet_HMR_4331 [cytosol] → CoA [cytosol] + propinol adenylate [cytosol]
   Genes: ACSS2

43. (reversible) (arm) (arm_HMR_4459_REV)
   PPi + propinol adenylate → pmet_HMR_4459_REV  (cytosol)
   Genes: ACSS2 or ACSS1

44. (reversible) (No1) (HMR_4459_REVNo1)
   2.9551e-08 prot_Q9NR19 [extracellular] + pmet_HMR_4459_REV [cytosol] → ATP [cytosol] + H+ [cytosol] + propanoate [cytosol]
   Genes: ACSS2

45. Acetate Coenzyme A Ligase (ADP-Forming) (No1) (ACCOALNo1)
   ATP [cytosol] + CoA [cytosol] + propanoate [cytosol] + 1.917e-06 prot_Q9NR19 [extracellular] → ADP [cytosol] + Pi [cytosol] + propanoyl-CoA [cytosol]
   Genes: ACSS2

46. (reversible) (arm) (arm_HMR_0153_REV)
   ATP + CoA + propanoate → pmet_HMR_0153_REV  (cytosol)
   Genes: ACSS2 or ACSS1

47. (reversible) (No1) (HMR_0153_REVNo1)
   1.917e-06 prot_Q9NR19 [extracellular] + pmet_HMR_0153_REV [cytosol] → AMP [cytosol] + PPi [cytosol] + propanoyl-CoA [cytosol]
   Genes: ACSS2

48. (reversible) (No2) (HMR_0153_REVNo2)
   1.917e-06 prot_Q9NUB1 [extracellular] + pmet_HMR_0153_REV [cytosol] → AMP [cytosol] + PPi [cytosol] + propanoyl-CoA [cytosol]
   Genes: ACSS1

49. (reversible) (No2) (HMR_4459_REVNo2)
   2.9551e-08 prot_Q9NUB1 [extracellular] + pmet_HMR_4459_REV [cytosol] → ATP [cytosol] + H+ [cytosol] + propanoate [cytosol]
   Genes: ACSS1

50. (No2) (HMR_4331No2)
   2.9551e-08 prot_Q9NUB1 [extracellular] + pmet_HMR_4331 [cytosol] → CoA [cytosol] + propinol adenylate [cytosol]
   Genes: ACSS1

51. (reversible) (No2) (HMR_4331_REVNo2)
   1.917e-06 prot_Q9NUB1 [extracellular] + pmet_HMR_4331_REV [cytosol] → AMP [cytosol] + H+ [cytosol] + propanoyl-CoA [cytosol]
   Genes: ACSS1

52. (No2) (HMR_4459No2)
   2.7612e-06 prot_Q9NUB1 [extracellular] + pmet_HMR_4459 [cytosol] → PPi [cytosol] + propinol adenylate [cytosol]
   Genes: ACSS1

53. (No2) (HMR_0153No2)
   2.9551e-08 prot_Q9NUB1 [extracellular] + pmet_HMR_0153 [cytosol] → ATP [cytosol] + CoA [cytosol] + propanoate [cytosol]
   Genes: ACSS1

54. (No1) (HMR_4282No1)
   3-oxopropanoate [mitochondria] + CoA [mitochondria] + NAD+ [mitochondria] + 2.2046e-05 prot_Q02252 [extracellular] → acetyl-CoA [mitochondria] + CO2 [mitochondria] + NADH [mitochondria]
   Genes: ALDH6A1

55. (No1) (HMR_4497No1)
   hydracrylate [mitochondria] + NAD+ [mitochondria] + 7.8006e-07 prot_Q15392 [extracellular] → 3-oxopropanoate [mitochondria] + H+ [mitochondria] + NADH [mitochondria]
   Genes: DHCR24

56. (No1) (HMR_4741No1)
   3-hydroxypropionyl-CoA [mitochondria] + H2O [mitochondria] + 9.838e-07 prot_Q6NVY1 [extracellular] → CoA [mitochondria] + H+ [mitochondria] + hydracrylate [mitochondria]
   Genes: HIBCH

57. (arm) (arm_HMR_9804)
   3-hydroxypropionyl-CoA + NADP+ → pmet_HMR_9804  (mitochondria)
   Genes: HSD17B14 or HSD3B7 or DHRS2 or HTATIP2 or RDH10 or MDH1B or RDH12 or CBR4 or CTBP1 or RDH13 or BDH2 or HSD11B1L or WWOX or AKR1C1 or ADH5 or HSD17B11 or HSD17B8 or RDH14

58. (No1) (HMR_9804No1)
   pmet_HMR_9804 [mitochondria] + 1.1067e-06 prot_Q9BPX1 [extracellular] → H+ [mitochondria] + NADPH [mitochondria] + 3-oxopropionyl-CoA [mitochondria]
   Genes: HSD17B14

59. (reversible) (arm) (arm_HMR_9804_REV)
   H+ + NADPH + 3-oxopropionyl-CoA → pmet_HMR_9804_REV  (mitochondria)
   Genes: HSD17B14 or HSD3B7 or DHRS2 or HTATIP2 or RDH10 or MDH1B or RDH12 or CBR4 or CTBP1 or RDH13 or BDH2 or HSD11B1L or WWOX or AKR1C1 or ADH5 or HSD17B11 or HSD17B8 or RDH14

60. (reversible) (No1) (HMR_9804_REVNo1)
   1.5518e-06 prot_Q9BPX1 [extracellular] + pmet_HMR_9804_REV [mitochondria] → 3-hydroxypropionyl-CoA [mitochondria] + NADP+ [mitochondria]
   Genes: HSD17B14

61. (reversible) (No2) (HMR_9804_REVNo2)
   0.0015753 prot_Q9H2F3 [extracellular] + pmet_HMR_9804_REV [mitochondria] → 3-hydroxypropionyl-CoA [mitochondria] + NADP+ [mitochondria]
   Genes: HSD3B7

62. (reversible) (No3) (HMR_9804_REVNo3)
   1.5518e-06 prot_Q13268 [extracellular] + pmet_HMR_9804_REV [mitochondria] → 3-hydroxypropionyl-CoA [mitochondria] + NADP+ [mitochondria]
   Genes: DHRS2

63. (reversible) (No4) (HMR_9804_REVNo4)
   1.5518e-06 prot_Q9BUP3 [extracellular] + pmet_HMR_9804_REV [mitochondria] → 3-hydroxypropionyl-CoA [mitochondria] + NADP+ [mitochondria]
   Genes: HTATIP2

64. (reversible) (No5) (HMR_9804_REVNo5)
   0.50505 prot_Q8IZV5 [extracellular] + pmet_HMR_9804_REV [mitochondria] → 3-hydroxypropionyl-CoA [mitochondria] + NADP+ [mitochondria]
   Genes: RDH10

65. (reversible) (No6) (HMR_9804_REVNo6)
   1.5518e-06 prot_Q5I0G3 [extracellular] + pmet_HMR_9804_REV [mitochondria] → 3-hydroxypropionyl-CoA [mitochondria] + NADP+ [mitochondria]
   Genes: MDH1B

66. (reversible) (No7) (HMR_9804_REVNo7)
   1.5518e-06 prot_Q96NR8 [extracellular] + pmet_HMR_9804_REV [mitochondria] → 3-hydroxypropionyl-CoA [mitochondria] + NADP+ [mitochondria]
   Genes: RDH12

67. (reversible) (No8) (HMR_9804_REVNo8)
   1.5518e-06 prot_Q8N4T8 [extracellular] + pmet_HMR_9804_REV [mitochondria] → 3-hydroxypropionyl-CoA [mitochondria] + NADP+ [mitochondria]
   Genes: CBR4

68. (reversible) (No9) (HMR_9804_REVNo9)
   1.5518e-06 prot_Q13363 [extracellular] + pmet_HMR_9804_REV [mitochondria] → 3-hydroxypropionyl-CoA [mitochondria] + NADP+ [mitochondria]
   Genes: CTBP1

69. (reversible) (No10) (HMR_9804_REVNo10)
   1.5518e-06 prot_Q8NBN7 [extracellular] + pmet_HMR_9804_REV [mitochondria] → 3-hydroxypropionyl-CoA [mitochondria] + NADP+ [mitochondria]
   Genes: RDH13

70. (reversible) (No11) (HMR_9804_REVNo11)
   0.00054825 prot_Q9BUT1 [extracellular] + pmet_HMR_9804_REV [mitochondria] → 3-hydroxypropionyl-CoA [mitochondria] + NADP+ [mitochondria]
   Genes: BDH2

71. (reversible) (No12) (HMR_9804_REVNo12)
   1.5518e-06 prot_Q7Z5J1 [extracellular] + pmet_HMR_9804_REV [mitochondria] → 3-hydroxypropionyl-CoA [mitochondria] + NADP+ [mitochondria]
   Genes: HSD11B1L

72. (reversible) (No13) (HMR_9804_REVNo13)
   1.5518e-06 prot_Q9NZC7 [extracellular] + pmet_HMR_9804_REV [mitochondria] → 3-hydroxypropionyl-CoA [mitochondria] + NADP+ [mitochondria]
   Genes: WWOX

73. (reversible) (No14) (HMR_9804_REVNo14)
   0.00019425 prot_Q04828 [extracellular] + pmet_HMR_9804_REV [mitochondria] → 3-hydroxypropionyl-CoA [mitochondria] + NADP+ [mitochondria]
   Genes: AKR1C1

74. (reversible) (No15) (HMR_9804_REVNo15)
   5.7774e-08 prot_P11766 [extracellular] + pmet_HMR_9804_REV [mitochondria] → 3-hydroxypropionyl-CoA [mitochondria] + NADP+ [mitochondria]
   Genes: ADH5

75. (reversible) (No16) (HMR_9804_REVNo16)
   4.7893e-05 prot_Q8NBQ5 [extracellular] + pmet_HMR_9804_REV [mitochondria] → 3-hydroxypropionyl-CoA [mitochondria] + NADP+ [mitochondria]
   Genes: HSD17B11

76. (reversible) (No17) (HMR_9804_REVNo17)
   4.7893e-05 prot_Q92506 [extracellular] + pmet_HMR_9804_REV [mitochondria] → 3-hydroxypropionyl-CoA [mitochondria] + NADP+ [mitochondria]
   Genes: HSD17B8

77. (reversible) (No18) (HMR_9804_REVNo18)
   1.5518e-06 prot_Q9HBH5 [extracellular] + pmet_HMR_9804_REV [mitochondria] → 3-hydroxypropionyl-CoA [mitochondria] + NADP+ [mitochondria]
   Genes: RDH14

78. (No2) (HMR_9804No2)
   pmet_HMR_9804 [mitochondria] + 0.0015753 prot_Q9H2F3 [extracellular] → H+ [mitochondria] + NADPH [mitochondria] + 3-oxopropionyl-CoA [mitochondria]
   Genes: HSD3B7

79. (No3) (HMR_9804No3)
   pmet_HMR_9804 [mitochondria] + 1.1067e-06 prot_Q13268 [extracellular] → H+ [mitochondria] + NADPH [mitochondria] + 3-oxopropionyl-CoA [mitochondria]
   Genes: DHRS2

80. (No4) (HMR_9804No4)
   pmet_HMR_9804 [mitochondria] + 1.1067e-06 prot_Q9BUP3 [extracellular] → H+ [mitochondria] + NADPH [mitochondria] + 3-oxopropionyl-CoA [mitochondria]
   Genes: HTATIP2

81. (No5) (HMR_9804No5)
   pmet_HMR_9804 [mitochondria] + 0.15432 prot_Q8IZV5 [extracellular] → H+ [mitochondria] + NADPH [mitochondria] + 3-oxopropionyl-CoA [mitochondria]
   Genes: RDH10

82. (No6) (HMR_9804No6)
   pmet_HMR_9804 [mitochondria] + 1.1067e-06 prot_Q5I0G3 [extracellular] → H+ [mitochondria] + NADPH [mitochondria] + 3-oxopropionyl-CoA [mitochondria]
   Genes: MDH1B

83. (No7) (HMR_9804No7)
   pmet_HMR_9804 [mitochondria] + 1.1067e-06 prot_Q96NR8 [extracellular] → H+ [mitochondria] + NADPH [mitochondria] + 3-oxopropionyl-CoA [mitochondria]
   Genes: RDH12

84. (No8) (HMR_9804No8)
   pmet_HMR_9804 [mitochondria] + 1.1067e-06 prot_Q8N4T8 [extracellular] → H+ [mitochondria] + NADPH [mitochondria] + 3-oxopropionyl-CoA [mitochondria]
   Genes: CBR4

85. (No9) (HMR_9804No9)
   pmet_HMR_9804 [mitochondria] + 1.1067e-06 prot_Q13363 [extracellular] → H+ [mitochondria] + NADPH [mitochondria] + 3-oxopropionyl-CoA [mitochondria]
   Genes: CTBP1

86. (No10) (HMR_9804No10)
   pmet_HMR_9804 [mitochondria] + 1.1067e-06 prot_Q8NBN7 [extracellular] → H+ [mitochondria] + NADPH [mitochondria] + 3-oxopropionyl-CoA [mitochondria]
   Genes: RDH13

87. (No11) (HMR_9804No11)
   pmet_HMR_9804 [mitochondria] + 0.00054825 prot_Q9BUT1 [extracellular] → H+ [mitochondria] + NADPH [mitochondria] + 3-oxopropionyl-CoA [mitochondria]
   Genes: BDH2

88. (No12) (HMR_9804No12)
   pmet_HMR_9804 [mitochondria] + 1.1067e-06 prot_Q7Z5J1 [extracellular] → H+ [mitochondria] + NADPH [mitochondria] + 3-oxopropionyl-CoA [mitochondria]
   Genes: HSD11B1L

89. (No13) (HMR_9804No13)
   pmet_HMR_9804 [mitochondria] + 1.1067e-06 prot_Q9NZC7 [extracellular] → H+ [mitochondria] + NADPH [mitochondria] + 3-oxopropionyl-CoA [mitochondria]
   Genes: WWOX

90. (No14) (HMR_9804No14)
   pmet_HMR_9804 [mitochondria] + 0.00018275 prot_Q04828 [extracellular] → H+ [mitochondria] + NADPH [mitochondria] + 3-oxopropionyl-CoA [mitochondria]
   Genes: AKR1C1

91. (No15) (HMR_9804No15)
   9.812e-07 prot_P11766 [extracellular] + pmet_HMR_9804 [mitochondria] → H+ [mitochondria] + NADPH [mitochondria] + 3-oxopropionyl-CoA [mitochondria]
   Genes: ADH5

92. (No16) (HMR_9804No16)
   pmet_HMR_9804 [mitochondria] + 4.7893e-05 prot_Q8NBQ5 [extracellular] → H+ [mitochondria] + NADPH [mitochondria] + 3-oxopropionyl-CoA [mitochondria]
   Genes: HSD17B11

93. (No17) (HMR_9804No17)
   pmet_HMR_9804 [mitochondria] + 4.7893e-05 prot_Q92506 [extracellular] → H+ [mitochondria] + NADPH [mitochondria] + 3-oxopropionyl-CoA [mitochondria]
   Genes: HSD17B8

94. (No18) (HMR_9804No18)
   pmet_HMR_9804 [mitochondria] + 1.1067e-06 prot_Q9HBH5 [extracellular] → H+ [mitochondria] + NADPH [mitochondria] + 3-oxopropionyl-CoA [mitochondria]
   Genes: RDH14